AGORA 1.03 Shigella flexneri 2002017: Pentose and glucuronate interconversions
Organism: Shigella flexneri 2002017
20 reactions and 28 genes.

- D-ribulose 5-phosphate(2-) <=> D-Arabinose 5-phosphate in the cytosol. arabinose-5-phosphate isomerase (EC 5.3.1.13), encoded by g.2556.peg.3262 or g.2556.peg.2769.
- D-Arabinose + ATP <=> ADP + D-Arabinose 5-phosphate + H+ in the cytosol. ATP:D-arabinose 5-phosphotransferase, encoded by g.2556.peg.3901.
- L-arabinose <=> L-Ribulose in the cytosol. L-arabinose isomerase (EC 5.3.1.4, 5.3.1.5), encoded by g.2556.peg.5147 or (g.2556.peg.1874 or g.2556.peg.1053).
- D-ribose <=> D-ribulose in the cytosol. D ribose aldose ketose isomerase, encoded by g.2556.peg.912.
- D-glucuronate <=> D-Fructuronate in the cytosol. glucuronate isomerase (D-glucuronate) (EC 5.3.1.12), encoded by g.2556.peg.2168.
- D-Mannonate + NAD+ <=> D-Fructuronate + H+ + NADH in the cytosol. Mannonate oxidoreductase (EC 1.1.1.57), encoded by g.2556.peg.4606 or g.2556.peg.241.
- D-Galacturonate <=> D-Tagaturonate in the cytosol. glucuronate isomerase (D-galacturonate) (EC 5.3.1.12), encoded by g.2556.peg.2168.
- D-Altronate + NAD+ <=> H+ + NADH + D-Tagaturonate in the cytosol. tagaturonate reductase (EC 1.1.1.58), encoded by g.2556.peg.1749.
- 3-keto-L-gulonate-6-phosphate + H+ => CO2 + L-Xylulose 5-phosphate in the cytosol. 3-keto-L-gulonate 6-phosphate decarboxylase (EC 4.1.1.85), encoded by g.2556.peg.4979.
- L-Ribulose 5-phosphate <=> L-Xylulose 5-phosphate in the cytosol. L-ribulose-5-phosphate 3-epimerase, encoded by 591020.3.peg.3991 or 591020.3.peg.5099.
- H+ + (R)-lactaldehyde + NADH <=> (R)-propane-1,2-diol + NAD+ in the cytosol. lacaldehyde reductase (R-propane-1,2-diol forming) (EC 1.1.1.77), encoded by g.2556.peg.2419.
- D-Mannonate => 2-Dehydro-3-deoxy-D-gluconate + H2O in the cytosol. D-mannonate hydrolyase (EC 4.2.1.8), encoded by g.2556.peg.4298 or g.2556.peg.1229 or g.2556.peg.4457.
- 2-Dehydro-3-deoxy-D-gluconate + ATP => 2-Dehydro-3-deoxy-D-gluconate 6-phosphate + ADP + H+ in the cytosol. 2-dehydro-3-deoxygluconokinase (EC 2.7.1.178, 2.7.1.45), encoded by 591020.3.peg.4159.
- ATP + D-ribulose 5-phosphate(2-) <=> ADP + H+ + D-Ribulose 1,5-bisphosphate in the cytosol. ATP:D-ribulose-5-phosphate 1-phosphotransferase, encoded by g.2556.peg.4885.
- L-Ribulose 5-phosphate <=> D-xylulose 5-phosphate(2-) in the cytosol. L-ribulose-phosphate 4-epimerase (EC 5.1.3.4), encoded by g.2556.peg.5031.
- ATP + L-xylulose <=> ADP + H+ + L-Xylulose 1-phosphate in the cytosol. Rhamnulokinase, encoded by g.2556.peg.4412.
- H2O + 2 NAD+ + UDPglucose <=> 3 H+ + 2 NADH + UDP-D-glucuronate in the cytosol. UDPglucoseNAD+ oxidoreductase, encoded by g.2556.peg.1142 or g.2556.peg.1081.
- aldehydo-D-xylose <=> D-xylulose in the cytosol. xylose isomerase (EC 5.3.1.5), encoded by (g.2556.peg.3560 or g.2556.peg.3110) or g.2556.peg.4850.
- 3-dehydro-L-gulonate + NADP+ <=> (4R,5S)-4,5,6-trihydroxy-2,3-dioxohexanoate + H+ + NADPH in the cytosol. 3-Dehydro-L-gulonate:NAD+ 2-oxidoreductase, encoded by g.2556.peg.3371 or g.2556.peg.3371.
- (4R,5S)-4,5,6-trihydroxy-2,3-dioxohexanoate + H+ + NADH => 3-dehydro-L-gulonate + NAD+ in the cytosol. 2,3 dioxo-L-gulonate reductase (EC 1.1.1.130), encoded by g.2556.peg.3371 or g.2556.peg.3371.